One subsystem of pairedModel_3B05_Kbase.sbml_I3M17_Kbase (ashi198/FBA_analysis), a genome-scale metabolic model of an organism or community that the file does not name: 2 reactions.
The model file names no subsystems; reactions are grouped by the subsystem or pathway that their identifiers have in BiGG, VMH, KEGG or MetaCyc, so a group may be only a fragment of its pathway.

Boundary reactions, cytosol_0, leaves the system: Biomass; Biomass.

Subsystem: Demand